Pathway: Tyrosine metabolism - Amycolatopsis sp. TNS106
KEGG pathway amys00350
Organism: Amycolatopsis sp. TNS106 (Prokaryotes > Bacteria > Actinomycetota > Amycolatopsis)
Projected from a reference pathway through KEGG orthologs, so not all of it need apply to this organism.
Only part of this genome's gene assignments is listed here.
Class: Metabolism > Amino acid metabolism

[Reactions]
- L-Tyrosine <=> 3-(4-Hydroxyphenyl)pyruvate. L-Tyrosine + 2-Oxoglutarate <=> 3-(4-Hydroxyphenyl)pyruvate + L-Glutamate (R00734, EC 2.6.1.1). Catalysed by aspartate aminotransferase: CVV72_25745.
- 4-Fumarylacetoacetate => Acetoacetate + Fumarate. Acetoacetate + Fumarate <=> 4-Fumarylacetoacetate + H2O (R01364, EC 3.7.1.2). Catalysed by fumarylacetoacetase: fahA (CVV72_02230).
- 2-Hydroxy-5-carboxymethylmuconate semialdehyde <=> 5-Carboxymethyl-2-hydroxymuconate. 2-Hydroxy-5-carboxymethylmuconate semialdehyde + NAD+ + H2O <=> 5-Carboxymethyl-2-hydroxymuconate + NADH + H+ (R04418, EC 1.2.1.60). Catalysed by 5-carboxymethyl-2-hydroxymuconic-semialdehyde dehydrogenase: hpaE (CVV72_06795).
- L-Tyrosine <=> Phenol. L-Tyrosine + H2O <=> Phenol + Pyruvate + Ammonia (R00728, EC 4.1.99.2). Catalysed by tyrosine phenol-lyase: CVV72_01235.
- Tyramine => 4-Hydroxyphenylacetaldehyde. Tyramine + H2O + Oxygen <=> 4-Hydroxyphenylacetaldehyde + Ammonia + Hydrogen peroxide (R02382, EC 1.4.3.21, 1.4.3.4). Catalysed by monoamine oxidase: CVV72_21410, CVV72_37605; primary-amine oxidase: CVV72_11695.
- 4-Hydroxyphenylacetate => 3,4-Dihydroxyphenylacetate. 4-Hydroxyphenylacetate + Oxygen + NADH + H+ <=> 3,4-Dihydroxyphenylacetate + NAD+ + H2O (R02698, EC 1.14.14.9). Catalysed by 4-hydroxyphenylacetate 3-monooxygenase: hpaB (CVV72_06825).
- 2-Hydroxyhepta-2,4-dienedioate => 2,4-Dihydroxyhept-2-enedioate. 2-Hydroxyhepta-2,4-dienedioate + H2O <=> 2,4-Dihydroxyhept-2-enedioate (R06897, EC 4.2.1.-). Catalysed by 2-oxo-hept-3-ene-1,7-dioate hydratase: hpaH (CVV72_06785).
- 2,4-Dihydroxyhept-2-enedioate => Succinate semialdehyde. Succinate semialdehyde + Pyruvate <=> 2,4-Dihydroxyhept-2-enedioate (R01647, EC 4.1.2.52). Catalysed by 4-hydroxy-2-oxoheptanedioate aldolase: CVV72_06780.
- Succinate semialdehyde => Succinate. Succinate semialdehyde + NAD+ + H2O <=> Succinate + NADH + H+ (R00713, EC 1.2.1.16). Catalysed by succinate-semialdehyde dehydrogenase / glutarate-semialdehyde dehydrogenase: gabD2 (CVV72_12745), gabD2 (CVV72_16920), CVV72_36045.
- Succinate semialdehyde => Succinate. Succinate semialdehyde + NADP+ + H2O <=> Succinate + NADPH + H+ (R00714, EC 1.2.1.16, 1.2.1.79). Catalysed by succinate-semialdehyde dehydrogenase / glutarate-semialdehyde dehydrogenase: gabD2, CVV72_36045.
- 2-Oxohept-3-enedioate => 2,4-Dihydroxyhept-2-enedioate. 2-Oxohept-3-enedioate + H2O <=> 2,4-Dihydroxyhept-2-enedioate (R04132, EC 4.2.1.-). Catalysed by 2-oxo-hept-3-ene-1,7-dioate hydratase: hpaH.
- Dopamine => 3,4-Dihydroxyphenylacetaldehyde. Dopamine + H2O + Oxygen <=> 3,4-Dihydroxyphenylacetaldehyde + Ammonia + Hydrogen peroxide (R04300, EC 1.4.3.21, 1.4.3.4). Catalysed by monoamine oxidase: CVV72_21410, CVV72_37605; primary-amine oxidase: CVV72_11695.
- 3-Methoxytyramine => 3-Methoxy-4-hydroxyphenylacetaldehyde. 3-Methoxytyramine + H2O + Oxygen <=> 3-Methoxy-4-hydroxyphenylacetaldehyde + Hydrogen peroxide + Ammonia (R04890, EC 1.4.3.4). Catalysed by monoamine oxidase: CVV72_21410, CVV72_37605.
- L-Noradrenaline => 3,4-Dihydroxymandelaldehyde. L-Noradrenaline + H2O + Oxygen <=> 3,4-Dihydroxymandelaldehyde + Ammonia + Hydrogen peroxide (R02532, EC 1.4.3.4). Catalysed by monoamine oxidase: CVV72_21410, CVV72_37605.
- L-Normetanephrine => 3-Methoxy-4-hydroxyphenylglycolaldehyde. L-Normetanephrine + H2O + Oxygen <=> 3-Methoxy-4-hydroxyphenylglycolaldehyde + Ammonia + Hydrogen peroxide (R04893, EC 1.4.3.4). Catalysed by monoamine oxidase: CVV72_21410, CVV72_37605.
- L-Adrenaline => 3,4-Dihydroxymandelaldehyde. L-Adrenaline + H2O + Oxygen <=> 3,4-Dihydroxymandelaldehyde + Methylamine + Hydrogen peroxide (R02919, EC 1.4.3.4). Catalysed by monoamine oxidase: CVV72_21410, CVV72_37605.
- L-Metanephrine => 3-Methoxy-4-hydroxyphenylglycolaldehyde. L-Metanephrine + H2O + Oxygen <=> 3-Methoxy-4-hydroxyphenylglycolaldehyde + Hydrogen peroxide + Methylamine (R04894, EC 1.4.3.4). Catalysed by monoamine oxidase: CVV72_21410, CVV72_37605.
- 3-Hydroxyphenylacetate => 3,4-Dihydroxyphenylacetate. 3-Hydroxyphenylacetate + Oxygen + NADH + H+ <=> 3,4-Dihydroxyphenylacetate + NAD+ + H2O (R03299, EC 1.14.14.9). Catalysed by 4-hydroxyphenylacetate 3-monooxygenase: hpaB.
- 3,4-Dihydroxyphenylethyleneglycol <=> 3,4-Dihydroxymandelaldehyde. 3,4-Dihydroxyphenylethyleneglycol + NAD+ <=> 3,4-Dihydroxymandelaldehyde + NADH + H+ (R04880, EC 1.1.1.1). Catalysed by alcohol dehydrogenase, propanol-preferring: CVV72_05010.
